One subsystem of iSSON_1240 (pascalaldo/bigg_models_data), a genome-scale metabolic model of an organism or community that the file does not name: 271 reactions and 5 genes (part 1 of 2).

1. (R)-Propane-1,2-diol transport via diffusion (extracellular to periplasm)
   (R)-Propane-1,2-diol [extracellular space] ⇌ (R)-Propane-1,2-diol [periplasm]
   Genes: SSON_0283 or SSON_0932 or SSON_1748 or SSON_2273

2. (S)-Propane-1,2-diol transport via diffusion (extracellular to periplasm)
   (S)-Propane-1,2-diol [extracellular space] ⇌ (S)-Propane-1,2-diol [periplasm]
   Genes: SSON_0283 or SSON_0932 or SSON_1748 or SSON_2273

3. 23cAMP transport via diffusion (extracellular to periplasm)
   2',3'-Cyclic AMP [extracellular space] ⇌ 2',3'-Cyclic AMP [periplasm]
   Genes: SSON_0283 or SSON_0932 or SSON_1748 or SSON_2273

4. 23cCMP transport via diffusion (extracellular to periplasm)
   2',3'-Cyclic CMP [extracellular space] ⇌ 2',3'-Cyclic CMP [periplasm]
   Genes: SSON_0283 or SSON_0932 or SSON_1748 or SSON_2273

5. 23cGMP transport via diffusion (extracellular to periplasm)
   2',3'-Cyclic GMP [extracellular space] ⇌ 2',3'-Cyclic GMP [periplasm]
   Genes: SSON_0283 or SSON_0932 or SSON_1748 or SSON_2273

6. 23cUMP transport via diffusion (extracellular to periplasm)
   2',3'-Cyclic UMP [extracellular space] ⇌ 2',3'-Cyclic UMP [periplasm]
   Genes: SSON_0283 or SSON_0932 or SSON_1748 or SSON_2273

7. 2,3-diaminopropionate transport via diffusion
   2,3-diaminopropionate [extracellular space] ⇌ 2,3-diaminopropionate [periplasm]
   Genes: SSON_0283 or SSON_0932 or SSON_1748 or SSON_2273

8. meso-2,6-Diaminoheptanedioate transport via diffusion (extracellular to periplasm)
   meso-2,6-Diaminoheptanedioate [extracellular space] ⇌ meso-2,6-Diaminoheptanedioate [periplasm]
   Genes: SSON_0283 or SSON_0932 or SSON_1748 or SSON_2273

9. dihydroxyphenylacetaldehyde transport via diffusion (extracellular to periplasm)
   3,4-Dihydroxyphenylacetaldehyde [extracellular space] ⇌ 3,4-Dihydroxyphenylacetaldehyde [periplasm]
   Genes: SSON_0283 or SSON_0932 or SSON_1748 or SSON_2273

10. 3AMP transport via diffusion (extracellular to periplasm)
   3'-AMP [extracellular space] ⇌ 3'-AMP [periplasm]
   Genes: SSON_0283 or SSON_0932 or SSON_1748 or SSON_2273

11. 3CMP transport via diffusion (extracellular to periplasm)
   3'-cmp [extracellular space] ⇌ 3'-cmp [periplasm]
   Genes: SSON_0283 or SSON_0932 or SSON_1748 or SSON_2273

12. 3GMP transport via diffusion (extracellular to periplasm)
   3'-GMP [extracellular space] ⇌ 3'-GMP [periplasm]
   Genes: SSON_0932 or SSON_1748 or SSON_2273 or SSON_0283

13. 3-hydroxypropionate transport via diffusion (extracellular to periplasm)
   3-Hydroxypropanoate [extracellular space] ⇌ 3-Hydroxypropanoate [periplasm]
   Genes: SSON_1748 or SSON_0932 or SSON_2273 or SSON_0283

14. LalaDgluMdap (tripeptide) transport via diffusion (extracellular to periplasm)
   L-alanine-D-glutamate-meso-2,6-diaminoheptanedioate [extracellular space] ⇌ L-alanine-D-glutamate-meso-2,6-diaminoheptanedioate [periplasm]
   Genes: SSON_0283 or SSON_0932 or SSON_1748 or SSON_2273

15. 3UMP transport via diffusion (extracellular to periplasm)
   3'-UMP [extracellular space] ⇌ 3'-UMP [periplasm]
   Genes: SSON_0283 or SSON_0932 or SSON_1748 or SSON_2273

16. 4-hydroxyphenylacetaldehyde transport via diffusion (extracellular to periplasm)
   4-Hydroxyphenylacetaldehyde [extracellular space] ⇌ 4-Hydroxyphenylacetaldehyde [periplasm]
   Genes: SSON_0283 or SSON_0932 or SSON_1748 or SSON_2273

17. LalaDgluMdapDala (pentapeptide) transport via diffusion (extracellular to periplasm)
   L-alanine-D-glutamate-meso-2,6-diaminoheptanedioate-D-alanine [extracellular space] ⇌ L-alanine-D-glutamate-meso-2,6-diaminoheptanedioate-D-alanine [periplasm]
   Genes: SSON_0283 or SSON_0932 or SSON_1748 or SSON_2273

18. 5-Dehydro-D-gluconate transport via diffusion (extracellular to periplasm)
   5-Dehydro-D-gluconate [extracellular space] ⇌ 5-Dehydro-D-gluconate [periplasm]
   Genes: SSON_0283 or SSON_0932 or SSON_2273 or SSON_1748

19. 5-Methylthio-D-ribose transport via proton diffusion (extracellular to periplasm)
   5-Methylthio-D-ribose [extracellular space] ⇌ 5-Methylthio-D-ribose [periplasm]
   Genes: SSON_1748 or SSON_0932 or SSON_2273 or SSON_0283

20. 4-aminobutyrate transport via diffusion (extracellular to periplasm)
   4-Aminobutanoate [extracellular space] ⇌ 4-Aminobutanoate [periplasm]
   Genes: SSON_0283 or SSON_0932 or SSON_1748 or SSON_2273

21. acetoacetate transport via diffusion (extracellular to periplasm)
   Acetoacetate [extracellular space] ⇌ Acetoacetate [periplasm]
   Genes: SSON_0283 or SSON_0932 or SSON_1748 or SSON_2273

22. acetaldehyde transport via diffusion (extracellular to periplasm)
   Acetaldehyde [extracellular space] ⇌ Acetaldehyde [periplasm]
   Genes: SSON_0283 or SSON_0932 or SSON_1748 or SSON_2273

23. N-acetyl-D-galactosamine 1-phosphate transport via diffusion (extracellular to periplasm)
   N-Acetyl-D-galactosamine 1-phosphate [extracellular space] ⇌ N-Acetyl-D-galactosamine 1-phosphate [periplasm]
   Genes: SSON_0283 or SSON_0932 or SSON_1748 or SSON_2273

24. N-acetyl-D-galactosamine transport via diffusion (extracellular to periplasm)
   N-Acetyl-D-galactosamine [extracellular space] ⇌ N-Acetyl-D-galactosamine [periplasm]
   Genes: SSON_0283 or SSON_0932 or SSON_1748 or SSON_2273

25. N-acetyl-D-glucosamine 1-phosphate transport via diffusion (extracellular to periplasm)
   N-Acetyl-D-glucosamine 1-phosphate [extracellular space] ⇌ N-Acetyl-D-glucosamine 1-phosphate [periplasm]
   Genes: SSON_0283 or SSON_0932 or SSON_1748 or SSON_2273

26. N-Acetyl-D-glucosamine transport via diffusion (extracellular to periplasm)
   N-Acetyl-D-glucosamine [extracellular space] ⇌ N-Acetyl-D-glucosamine [periplasm]
   Genes: SSON_0283 or SSON_0932 or SSON_1748 or SSON_2273

27. N-acetyl-D-mannosamine transport via diffusion (extracellular to periplasm)
   N-Acetyl-D-mannosamine [extracellular space] ⇌ N-Acetyl-D-mannosamine [periplasm]
   Genes: SSON_0283 or SSON_0932 or SSON_1748 or SSON_2273

28. N-acetylmuramate transport via diffusion (extracellular to periplasm)
   N-Acetylmuramate [extracellular space] → N-Acetylmuramate [periplasm]
   Genes: SSON_0283 or SSON_0932 or SSON_1748 or SSON_2273

29. O-Acetyl-L-serine transport via diffusion (extracellular to periplasm)
   O-Acetyl-L-serine [extracellular space] ⇌ O-Acetyl-L-serine [periplasm]
   Genes: SSON_1748 or SSON_2273 or SSON_0283 or SSON_0932

30. Acetate transport via diffusion (extracellular to periplasm)
   Acetate [extracellular space] ⇌ Acetate [periplasm]
   Genes: SSON_0283 or SSON_0932 or SSON_1748 or SSON_2273

31. adenine transport via diffusion (extracellular to periplasm)
   Adenine [extracellular space] ⇌ Adenine [periplasm]
   Genes: SSON_0283 or SSON_0932 or SSON_1748 or SSON_2273

32. agmatine transport via diffusion (extracellular to periplasm)
   Agmatine [extracellular space] ⇌ Agmatine [periplasm]
   Genes: SSON_0283 or SSON_0932 or SSON_1748 or SSON_2273

33. alpha-ketoglutarate transport via diffusion (extracellular to periplasm)
   2-Oxoglutarate [extracellular space] ⇌ 2-Oxoglutarate [periplasm]
   Genes: SSON_0283 or SSON_0932 or SSON_1748 or SSON_2273

34. D-alanyl-D-alanine (DalaDala) transport via diffusion (extracellular to periplasm)
   D-Alanyl-D-alanine [extracellular space] ⇌ D-Alanyl-D-alanine [periplasm]
   Genes: SSON_0283 or SSON_0932 or SSON_1748 or SSON_2273

35. L-alanine transport via diffusion (extracellular to periplasm)
   L-Alanine [extracellular space] ⇌ L-Alanine [periplasm]
   Genes: SSON_0283 or SSON_0932 or SSON_1748 or SSON_2273

36. allantoin transport via diffusion (extracellular to periplasm)
   Allantoin [extracellular space] ⇌ Allantoin [periplasm]
   Genes: SSON_0283 or SSON_0932 or SSON_1748 or SSON_2273

37. Allose transport via diffusion (extracellular to periplasm)
   D-Allose [extracellular space] ⇌ D-Allose [periplasm]
   Genes: SSON_0283 or SSON_0932 or SSON_1748 or SSON_2273

38. AMP transport via diffusion (extracellular to periplasm)
   AMP [extracellular space] ⇌ AMP [periplasm]
   Genes: SSON_2273 or SSON_0932 or SSON_1748 or SSON_0283

39. GlcNAc-anhMurNAc transport via diffusion (extracellular to periplasm)
   N-Acetyl-D-glucosamine(anhydrous)N-Acetylmuramic acid [extracellular space] ⇌ N-Acetyl-D-glucosamine(anhydrous)N-Acetylmuramic acid [periplasm]
   Genes: SSON_0283 or SSON_0932 or SSON_1748 or SSON_2273

40. arbutin transport via diffusion (extracellular to periplasm)
   Arbutin [extracellular space] → Arbutin [periplasm]
   Genes: SSON_2273 or SSON_1748 or SSON_0283 or SSON_0932

41. L-arabinose transport via diffusion (extracellular to periplasm)
   L-Arabinose [extracellular space] ⇌ L-Arabinose [periplasm]
   Genes: SSON_0283 or SSON_0932 or SSON_1748 or SSON_2273

42. L-arginine transport via diffusion (extracellular to periplasm)
   L-Arginine [extracellular space] ⇌ L-Arginine [periplasm]
   Genes: SSON_0283 or SSON_0932 or SSON_1748 or SSON_2273

43. L-ascorbate transport via diffusion (extracellular to periplasm)
   L-Ascorbate [extracellular space] ⇌ L-Ascorbate [periplasm]
   Genes: SSON_0283 or SSON_0932 or SSON_1748 or SSON_2273

44. L-asparagine transport via diffusion (extracellular to periplasm)
   L-Asparagine [extracellular space] ⇌ L-Asparagine [periplasm]
   Genes: SSON_0283 or SSON_0932 or SSON_1748 or SSON_2273

45. arsenite transport via diffusion (extracellular to periplasm)
   arsenite [extracellular space] ⇌ arsenite [periplasm]
   Genes: SSON_0283 or SSON_0932 or SSON_1748 or SSON_2273

46. L-aspartate transport via diffusion (extracellular to periplasm)
   L-Aspartate [extracellular space] ⇌ L-Aspartate [periplasm]
   Genes: SSON_0283 or SSON_0932 or SSON_1748 or SSON_2273

47. beta-alanine transport via diffusion (extracellular to periplasm)
   beta-Alanine [extracellular space] ⇌ beta-Alanine [periplasm]
   Genes: SSON_0283 or SSON_0932 or SSON_1748 or SSON_2273

48. Biotin transport via diffusion (extracellular to periplasm)
   Biotin [extracellular space] ⇌ Biotin [periplasm]
   Genes: SSON_2273 or SSON_1748 or SSON_0283 or SSON_0932

49. butanesulfonate transport via diffusion (extracellular to periplasm)
   butanesulfonate [extracellular space] ⇌ butanesulfonate [periplasm]
   Genes: SSON_0283 or SSON_0932 or SSON_1748 or SSON_2273

50. Butyrate transport via diffusion (extracellular to periplasm)
   Butyrate (n-C4:0) [extracellular space] ⇌ Butyrate (n-C4:0) [periplasm]
   Genes: SSON_0283 or SSON_0932 or SSON_1748 or SSON_2273

51. calcium (Ca+2) transport via diffusion (extracellular to periplasm), EC 3.6.3.8
   Calcium [extracellular space] ⇌ Calcium [periplasm]
   Genes: SSON_0283 or SSON_0932 or SSON_1748 or SSON_2273

52. cadmium (Cd+2) transport via diffusion (extracellular to periplasm)
   Cadmium [extracellular space] ⇌ Cadmium [periplasm]
   Genes: SSON_0283 or SSON_0932 or SSON_1748 or SSON_2273

53. L-Cysteinylglycine transport via diffusion (extracellular to periplasm)
   Cys-Gly [extracellular space] ⇌ Cys-Gly [periplasm]
   Genes: SSON_0283 or SSON_0932 or SSON_1748 or SSON_2273

54. choline transport via diffusion (extracellular to periplasm)
   Choline [extracellular space] ⇌ Choline [periplasm]
   Genes: SSON_0283 or SSON_0932 or SSON_1748 or SSON_2273

55. chitobiose transport via diffusion (extracellular to periplasm)
   N,N'-diacetylchitobiose [extracellular space] ⇌ N,N'-diacetylchitobiose [periplasm]
   Genes: SSON_2273 or SSON_0932 or SSON_1748 or SSON_0283

56. citrate transport via diffusion (extracellular to periplasm)
   Citrate [extracellular space] ⇌ Citrate [periplasm]
   Genes: SSON_0283 or SSON_0932 or SSON_1748 or SSON_2273

57. chloride (Cl-1) transport via diffusion (extracellular to periplasm)
   Chloride [extracellular space] ⇌ Chloride [periplasm]
   Genes: SSON_0283 or SSON_0932 or SSON_1748 or SSON_2273

58. CMP transport via diffusion (extracellular to periplasm)
   CMP [extracellular space] ⇌ CMP [periplasm]
   Genes: SSON_0283 or SSON_0932 or SSON_1748 or SSON_2273

59. Chloramphenicol transport via diffusion (extracellular to periplasm)
   Chloramphenicol [extracellular space] ⇌ Chloramphenicol [periplasm]
   Genes: SSON_1748 or SSON_2273 or SSON_0932 or SSON_0283

60. CO2 transport via diffusion (extracellular to periplasm)
   CO2 [extracellular space] ⇌ CO2 [periplasm]
   Genes: SSON_0283 or SSON_0932 or SSON_1748 or SSON_2273

61. cobalt (Co+2) transport via diffusion (extracellular to periplasm)
   Co2+ [extracellular space] ⇌ Co2+ [periplasm]
   Genes: SSON_0283 or SSON_0932 or SSON_1748 or SSON_2273

62. D-carnitine transport via diffusion (extracellular to periplasm)
   D-Carnitine [extracellular space] ⇌ D-Carnitine [periplasm]
   Genes: SSON_1748 or SSON_2273 or SSON_0932 or SSON_0283

63. L-carnitine transport via diffusion (extracellular to periplasm)
   L-Carnitine [extracellular space] ⇌ L-Carnitine [periplasm]
   Genes: SSON_0283 or SSON_0932 or SSON_1748 or SSON_2273

64. cytosine transport via diffusion (extracellular to periplasm)
   Cytosine [extracellular space] ⇌ Cytosine [periplasm]
   Genes: SSON_0283 or SSON_0932 or SSON_1748 or SSON_2273

65. copper (Cu+2) transport via diffusion (extracellular to periplasm)
   Cu2+ [extracellular space] ⇌ Cu2+ [periplasm]
   Genes: SSON_2273 or SSON_0283 or SSON_0932 or SSON_1748

66. copper (Cu+1) transport via diffusion (extracellular to periplasm)
   Cu+ [extracellular space] ⇌ Cu+ [periplasm]
   Genes: SSON_0283 or SSON_0932 or SSON_1748 or SSON_2273

67. Cyanide transport via diffusion (extracellular to periplasm)
   Hydrogen cyanide [extracellular space] ⇌ Hydrogen cyanide [periplasm]
   Genes: SSON_0283 or SSON_0932 or SSON_1748 or SSON_2273

68. Cyanate transport via diffusion (extracellular to periplasm)
   Cyanate [extracellular space] ⇌ Cyanate [periplasm]
   Genes: SSON_0283 or SSON_0932 or SSON_1748 or SSON_2273

69. D-cysteine transport via diffusion (extracellular to periplasm)
   D-Cysteine [extracellular space] ⇌ D-Cysteine [periplasm]
   Genes: SSON_0283 or SSON_0932 or SSON_1748 or SSON_2273

70. L-cysteine transport via diffusion (extracellular to periplasm)
   L-Cysteine [extracellular space] ⇌ L-Cysteine [periplasm]
   Genes: SSON_0283 or SSON_0932 or SSON_1748 or SSON_2273

71. cytidine transport via diffusion (extracellular to periplasm)
   Cytidine [extracellular space] ⇌ Cytidine [periplasm]
   Genes: SSON_0283 or SSON_0932 or SSON_1748 or SSON_2273

72. D-lactate transport via diffusion (extracellular to periplasm)
   D-Lactate [extracellular space] ⇌ D-Lactate [periplasm]
   Genes: SSON_0283 or SSON_0932 or SSON_1748 or SSON_2273

73. D-Alanine transport via diffusion (extracellular to periplasm)
   D-Alanine [extracellular space] ⇌ D-Alanine [periplasm]
   Genes: SSON_0283 or SSON_0932 or SSON_1748 or SSON_2273

74. dAMP transport via diffusion (extracellular to periplasm)
   dAMP [extracellular space] ⇌ dAMP [periplasm]
   Genes: SSON_0283 or SSON_0932 or SSON_1748 or SSON_2273

75. 1,5-Diaminopentane transport via diffusion (extracellular to periplasm)
   1,5-Diaminopentane [extracellular space] ⇌ 1,5-Diaminopentane [periplasm]
   Genes: SSON_0283 or SSON_0932 or SSON_1748 or SSON_2273

76. Decanoate transport via diffusion (extracellular to periplasm)
   Decanoate (n-C10:0) [extracellular space] ⇌ Decanoate (n-C10:0) [periplasm]
   Genes: SSON_0283 or SSON_0932 or SSON_1748 or SSON_2273

77. dCMP transport via diffusion (extracellular to periplasm)
   dCMP [extracellular space] ⇌ dCMP [periplasm]
   Genes: SSON_0283 or SSON_0932 or SSON_1748 or SSON_2273

78. 2-dehydro-3-deoxy-D-gluconate transport via diffusion (extracellular to periplasm)
   2-Dehydro-3-deoxy-D-gluconate [extracellular space] ⇌ 2-Dehydro-3-deoxy-D-gluconate [periplasm]
   Genes: SSON_0932 or SSON_1748 or SSON_2273 or SSON_0283

79. dGMP transport via diffusion (extracellular to periplasm)
   dGMP [extracellular space] ⇌ dGMP [periplasm]
   Genes: SSON_0283 or SSON_0932 or SSON_1748 or SSON_2273

80. deoxyguanosine transport via diffusion (extracellular to periplasm)
   Deoxyguanosine [extracellular space] ⇌ Deoxyguanosine [periplasm]
   Genes: SSON_0283 or SSON_0932 or SSON_1748 or SSON_2273

81. Dihydroxyacetone transport via diffusion (extracellular to periplasm)
   Dihydroxyacetone [extracellular space] ⇌ Dihydroxyacetone [periplasm]
   Genes: SSON_0283 or SSON_0932 or SSON_1748 or SSON_2273

82. dIMP transport via diffusion (extracellular to periplasm)
   dIMP [extracellular space] ⇌ dIMP [periplasm]
   Genes: SSON_0283 or SSON_0932 or SSON_1748 or SSON_2273

83. deoxyinosine transport via diffusion (extracellular to periplasm)
   Deoxyinosine [extracellular space] ⇌ Deoxyinosine [periplasm]
   Genes: SSON_0283 or SSON_0932 or SSON_1748 or SSON_2273

84. Dimethyl sulfoxide transport via diffusion (extracellular to periplasm)
   Dimethyl sulfoxide [extracellular space] ⇌ Dimethyl sulfoxide [periplasm]
   Genes: SSON_0283 or SSON_0932 or SSON_1748 or SSON_2273

85. Dimethyl sulfide transport via diffusion (extracellular to periplasm)
   Dimethyl sulfide [extracellular space] ⇌ Dimethyl sulfide [periplasm]
   Genes: SSON_0283 or SSON_0932 or SSON_1748 or SSON_2273

86. dopamine transport via diffusion (extracellular to periplasm)
   Dopamine [extracellular space] ⇌ Dopamine [periplasm]
   Genes: SSON_0283 or SSON_0932 or SSON_1748 or SSON_2273

87. Doxorubicin transport via diffusion (extracellular to periplasm)
   doxorubicin [extracellular space] ⇌ doxorubicin [periplasm]
   Genes: SSON_1748 or SSON_2273 or SSON_0932 or SSON_0283

88. D-serine transport via diffusion (extracellular to periplasm)
   D-Serine [extracellular space] ⇌ D-Serine [periplasm]
   Genes: SSON_0283 or SSON_0932 or SSON_1748 or SSON_2273

89. dTMP transport via diffusion (extracellular to periplasm)
   dTMP [extracellular space] ⇌ dTMP [periplasm]
   Genes: SSON_0283 or SSON_0932 or SSON_1748 or SSON_2273

90. dUMP transport via diffusion (extracellular to periplasm)
   dUMP [extracellular space] ⇌ dUMP [periplasm]
   Genes: SSON_0283 or SSON_0932 or SSON_1748 or SSON_2273

91. ethanolamine transport via diffusion (extracellular)
   Ethanolamine [extracellular space] ⇌ Ethanolamine [periplasm]
   Genes: SSON_0283 or SSON_0932 or SSON_1748 or SSON_2273

92. ethanesulfonate transport via diffusion (extracellular to periplasm)
   ethanesulfonate [extracellular space] ⇌ ethanesulfonate [periplasm]
   Genes: SSON_0283 or SSON_0932 or SSON_1748 or SSON_2273

93. ethanol transport via diffusion (extracellular to periplasm)
   Ethanol [extracellular space] ⇌ Ethanol [periplasm]
   Genes: SSON_0283 or SSON_0932 or SSON_1748 or SSON_2273

94. fructose 6-phosphate transport via diffusion (extracellular to periplasm)
   D-Fructose 6-phosphate [extracellular space] ⇌ D-Fructose 6-phosphate [periplasm]
   Genes: SSON_0283 or SSON_0932 or SSON_1748 or SSON_2273

95. formaldehyde transport via diffusion (extracellular to periplasm)
   Formaldehyde [extracellular space] ⇌ Formaldehyde [periplasm]
   Genes: SSON_0283 or SSON_0932 or SSON_1748 or SSON_2273

96. iron (II) transport via diffusion (extracellular to periplasm)
   Fe2+ [extracellular space] ⇌ Fe2+ [periplasm]
   Genes: SSON_0283 or SSON_0932 or SSON_1748 or SSON_2273

97. iron (III) transport via diffusion (extracellular to periplasm)
   Fe3+ [extracellular space] ⇌ Fe3+ [periplasm]
   Genes: SSON_0283 or SSON_0932 or SSON_1748 or SSON_2273

98. formate transport via diffusion (extracellular to periplasm)
   Formate [extracellular space] ⇌ Formate [periplasm]
   Genes: SSON_0283 or SSON_0932 or SSON_1748 or SSON_2273

99. fructoselysine transporter via diffusion (extracellular)
   fructoselysine [extracellular space] ⇌ fructoselysine [periplasm]
   Genes: SSON_0283 or SSON_0932 or SSON_1748 or SSON_2273

100. D-fructuronate transport via diffusion (extracellular)
   D-Fructuronate [extracellular space] ⇌ D-Fructuronate [periplasm]
   Genes: SSON_0283 or SSON_0932 or SSON_1748 or SSON_2273

101. D-fructose transport via diffusion (extracellular to periplasm)
   D-Fructose [extracellular space] ⇌ D-Fructose [periplasm]
   Genes: SSON_0283 or SSON_0932 or SSON_1748 or SSON_2273

102. L-fucose transport via diffusion (extracellular to periplasm)
   L-Fucose [extracellular space] ⇌ L-Fucose [periplasm]
   Genes: SSON_0283 or SSON_0932 or SSON_1748 or SSON_2273

103. Fumarate transport via diffusion (extracellular to periplasm)
   Fumarate [extracellular space] ⇌ Fumarate [periplasm]
   Genes: SSON_0283 or SSON_0932 or SSON_1748 or SSON_2273

104. Fusidic acid transport via diffusion (extracellular to periplasm)
   fusidic acid [extracellular space] ⇌ fusidic acid [periplasm]
   Genes: SSON_1748 or SSON_2273 or SSON_0932 or SSON_0283

105. D-glucose 1-phosphate transport via diffusion
   D-Glucose 1-phosphate [extracellular space] ⇌ D-Glucose 1-phosphate [periplasm]
   Genes: SSON_0283 or SSON_0932 or SSON_1748 or SSON_2273

106. glycero-3-phosphocholine transport via diffusion (extracellular to periplasm)
   sn-Glycero-3-phosphocholine [extracellular space] ⇌ sn-Glycero-3-phosphocholine [periplasm]
   Genes: SSON_0283 or SSON_0932 or SSON_1748 or SSON_2273

107. glycero-3-phosphoethanolamine transport via diffusion (extracellular to periplasm)
   sn-Glycero-3-phosphoethanolamine [extracellular space] ⇌ sn-Glycero-3-phosphoethanolamine [periplasm]
   Genes: SSON_0932 or SSON_1748 or SSON_2273 or SSON_0283

108. glycerophoglycerol transport via diffusion (extracellular to periplasm)
   Glycerophosphoglycerol [extracellular space] ⇌ Glycerophosphoglycerol [periplasm]
   Genes: SSON_0283 or SSON_0932 or SSON_1748 or SSON_2273

109. glycero-3-phospho-1-inositol transport via diffusion (extracellular to periplasm)
   sn-Glycero-3-phospho-1-inositol [extracellular space] ⇌ sn-Glycero-3-phospho-1-inositol [periplasm]
   Genes: SSON_0283 or SSON_0932 or SSON_1748 or SSON_2273

110. glycerophosphserine transport via diffusion (extracellular to periplasm)
   Glycerophosphoserine [extracellular space] ⇌ Glycerophosphoserine [periplasm]
   Genes: SSON_0283 or SSON_0932 or SSON_1748 or SSON_2273

111. glucose 6-phosphate transport via diffusion (extracellular to periplasm)
   D-Glucose 6-phosphate [extracellular space] ⇌ D-Glucose 6-phosphate [periplasm]
   Genes: SSON_0283 or SSON_0932 or SSON_1748 or SSON_2273

112. D-galactose 1-phosphate transport via diffusion (extracellular to periplasm)
   alpha-D-Galactose 1-phosphate [extracellular space] ⇌ alpha-D-Galactose 1-phosphate [periplasm]
   Genes: SSON_0283 or SSON_0932 or SSON_1748 or SSON_2273

113. beta D-galactose transport via diffusion (extracellular to periplasm)
   beta D-Galactose [extracellular space] ⇌ beta D-Galactose [periplasm]
   Genes: SSON_0283 or SSON_0932 or SSON_1748 or SSON_2273

114. L-galactonate transport via diffusion (extracellular to periplasm)
   L-Galactonate [extracellular space] ⇌ L-Galactonate [periplasm]
   Genes: SSON_2273 or SSON_1748 or SSON_0932 or SSON_0283

115. D-galactonate transport via diffusion (extracellular to periplasm)
   D-Galactonate [extracellular space] ⇌ D-Galactonate [periplasm]
   Genes: SSON_0283 or SSON_0932 or SSON_1748 or SSON_2273

116. D-galactarte transport via diffusion (extracellular to periplasm)
   D-Galactarate [extracellular space] ⇌ D-Galactarate [periplasm]
   Genes: SSON_0283 or SSON_0932 or SSON_1748 or SSON_2273

117. Galactitol transport via diffusion (extracellular to periplasm)
   Galactitol [extracellular space] ⇌ Galactitol [periplasm]
   Genes: SSON_0283 or SSON_0932 or SSON_1748 or SSON_2273

118. D-galacturonate transport via diffusion (extracellular to periplasm)
   D-Galacturonate [extracellular space] ⇌ D-Galacturonate [periplasm]
   Genes: SSON_0283 or SSON_0932 or SSON_1748 or SSON_2273

119. D-galactose transport via diffusion (extracellular to periplasm)
   D-Galactose [extracellular space] ⇌ D-Galactose [periplasm]
   Genes: SSON_0283 or SSON_0932 or SSON_1748 or SSON_2273

120. D-glucosamine 6-phosphate transport via diffusion (extracellular to periplasm)
   D-Glucosamine 6-phosphate [extracellular space] ⇌ D-Glucosamine 6-phosphate [periplasm]
   Genes: SSON_0283 or SSON_0932 or SSON_1748 or SSON_2273

121. D-glucosamine transport via diffusion (extracellular to periplasm)
   D-Glucosamine [extracellular space] ⇌ D-Glucosamine [periplasm]
   Genes: SSON_0283 or SSON_0932 or SSON_1748 or SSON_2273

122. gamma-butyrobetaine transport via diffusion (extracellular to periplasm)
   gamma-butyrobetaine [extracellular space] ⇌ gamma-butyrobetaine [periplasm]
   Genes: SSON_0283 or SSON_0932 or SSON_1748 or SSON_2273

123. GDP transport via diffusion (extracellular to periplasm)
   GDP [extracellular space] ⇌ GDP [periplasm]
   Genes: SSON_1748 or SSON_2273 or SSON_0932 or SSON_0283

124. D-gluconate transport via diffusion (extracellular to periplasm)
   D-Gluconate [extracellular space] ⇌ D-Gluconate [periplasm]
   Genes: SSON_0283 or SSON_0932 or SSON_1748 or SSON_2273

125. D-glucarate transport via diffusion (extracellular to periplasm)
   D-Glucarate [extracellular space] ⇌ D-Glucarate [periplasm]
   Genes: SSON_0283 or SSON_0932 or SSON_1748 or SSON_2273

126. D-glucuronate 1-phosphate transport via diffusion (extracellular to periplasm)
   D-Glucuronate 1-phosphate [extracellular space] ⇌ D-Glucuronate 1-phosphate [periplasm]
   Genes: SSON_0283 or SSON_0932 or SSON_1748 or SSON_2273

127. D-glucuronat transport via diffusion (extracellular to periplasm)
   D-Glucuronate [extracellular space] ⇌ D-Glucuronate [periplasm]
   Genes: SSON_0283 or SSON_0932 or SSON_1748 or SSON_2273

128. glucose transport via diffusion (extracellular to periplasm)
   D-Glucose [extracellular space] ⇌ D-Glucose [periplasm]
   Genes: SSON_0283 or SSON_0932 or SSON_1748 or SSON_2273

129. L-glutamine transport via diffusion (extracellular to periplasm)
   L-Glutamine [extracellular space] ⇌ L-Glutamine [periplasm]
   Genes: SSON_0283 or SSON_0932 or SSON_1748 or SSON_2273

130. L-glutamate transport via diffusion (extracellular to periplasm)
   L-Glutamate [extracellular space] ⇌ L-Glutamate [periplasm]
   Genes: SSON_0283 or SSON_0932 or SSON_1748 or SSON_2273

131. Glyceraldehyde transport via diffusion (extracellular to periplasm)
   D-Glyceraldehyde [extracellular space] ⇌ D-Glyceraldehyde [periplasm]
   Genes: SSON_0283 or SSON_0932 or SSON_1748 or SSON_2273

132. Glycine betaine transport via diffusion (extracellular to periplasm)
   Glycine betaine [extracellular space] ⇌ Glycine betaine [periplasm]
   Genes: SSON_0283 or SSON_0932 or SSON_1748 or SSON_2273

133. Glycerol-2-phosphate transport via diffusion (extracellular to periplasm)
   Glycerol 2-phosphate [extracellular space] ⇌ Glycerol 2-phosphate [periplasm]
   Genes: SSON_2273 or SSON_0283 or SSON_0932 or SSON_1748

Subsystem: Transport, Outer Membrane Porin